model_aferrooxidans_new (ruirnunes/MicrobialCommunity): Metabolic pathways (part 2 of 4)
Organism: an organism or community that the file does not name
545 reactions and 343 genes.

- Phosphoenolpyruvate + Glycerone ⇌ Glycerone phosphate + Pyruvate in the inside. Phosphoenolpyruvate + Glycerone <=> Pyruvate + Glycerone phosphate (EC 2.7.1.121), encoded by ACU53823. KEGG R01012.
- Oxaloacetate ⇌ Pyruvate + CO2 in the inside. Oxaloacetate <=> Pyruvate + CO2 (EC 1.1.1.38, 1.1.1.40, 4.1.1.112), encoded by ACU54851 or ACU53576. KEGG R00217.
- NADP+ + (S)-Malate ⇌ H+ + NADPH + Pyruvate + CO2 in the inside. (S)-Malate + NADP+ <=> Pyruvate + CO2 + NADPH + H+ (EC 1.1.1.40), encoded by ACU53576 or ACU54851. KEGG R00216.
- Pyruvate + D-Glyceraldehyde 3-phosphate ⇌ 1-Deoxy-D-xylulose 5-phosphate + CO2 in the inside. Pyruvate + D-Glyceraldehyde 3-phosphate <=> 1-Deoxy-D-xylulose 5-phosphate + CO2 (EC 2.2.1.7), encoded by ACU53446. KEGG R05636.
- 2-C-Methyl-D-erythritol 4-phosphate + NADP+ ⇌ H+ + NADPH + 1-Deoxy-D-xylulose 5-phosphate in the inside. 2-C-Methyl-D-erythritol 4-phosphate + NADP+ <=> 1-Deoxy-D-xylulose 5-phosphate + NADPH + H+ (EC 1.1.1.267), encoded by ACU53585. KEGG R05688.
- ATP + Pyruvate + HCO3- ⇌ ADP + Orthophosphate + Oxaloacetate in the inside. ATP + Pyruvate + HCO3- <=> ADP + Orthophosphate + Oxaloacetate (EC 6.4.1.1), encoded by ACU53970 or ACU53680. KEGG R00344.
- NAD+ + (S)-Malate ⇌ H+ + NADH + Oxaloacetate in the inside. (S)-Malate + NAD+ <=> Oxaloacetate + NADH + H+ (EC 1.1.1.37, 1.1.1.299), encoded by ACU54791. KEGG R00342.
- L-Aspartate + 2-Oxoglutarate ⇌ L-Glutamate + Oxaloacetate in the inside. L-Aspartate + 2-Oxoglutarate <=> Oxaloacetate + L-Glutamate (EC 2.6.1.1), encoded by ACU54839. KEGG R00355.
- 2 H2O + 2 ATP + Cobyrinate + 2 L-Glutamine ⇌ 2 L-Glutamate + Cob(II)yrinate a,c diamide + 2 ADP + 2 Orthophosphate in the inside. Cobyrinate + 2 L-Glutamine + 2 ATP + 2 H2O <=> Cob(II)yrinate a,c diamide + 2 L-Glutamate + 2 ADP + 2 Orthophosphate (EC 6.3.5.11), encoded by ACU53752. KEGG R05815.
- O-Phospho-4-hydroxy-L-threonine + 2-Oxoglutarate ⇌ L-Glutamate + 2-Oxo-3-hydroxy-4-phosphobutanoate in the inside. O-Phospho-4-hydroxy-L-threonine + 2-Oxoglutarate <=> 2-Oxo-3-hydroxy-4-phosphobutanoate + L-Glutamate (EC 2.6.1.52), encoded by ACU54455. KEGG R05085.
- H2O + L-Glutamate + NAD+ ⇌ H+ + Ammonia + NADH + 2-Oxoglutarate in the inside. L-Glutamate + NAD+ + H2O <=> 2-Oxoglutarate + Ammonia + NADH + H+ (EC 1.4.1.2, 1.4.1.3, 1.4.1.14), encoded by ACU53241. KEGG R00243.
- H2O + L-Glutamate + NADP+ ⇌ H+ + Ammonia + NADPH + 2-Oxoglutarate in the inside. L-Glutamate + NADP+ + H2O <=> 2-Oxoglutarate + Ammonia + NADPH + H+ (EC 1.4.1.4, 1.4.1.3, 1.4.1.13), encoded by ACU54373 or ACU54891 or ACU54890. KEGG R00248.
- L-Histidinol phosphate + 2-Oxoglutarate ⇌ L-Glutamate + 3-(Imidazol-4-yl)-2-oxopropyl phosphate in the inside. L-Histidinol phosphate + 2-Oxoglutarate <=> 3-(Imidazol-4-yl)-2-oxopropyl phosphate + L-Glutamate (EC 2.6.1.9), encoded by ACU54043. KEGG R03243.
- H2O + ATP + 5'-Phosphoribosyl-N-formylglycinamide + L-Glutamine ⇌ L-Glutamate + ADP + 2-(Formamido)-N1-(5'-phosphoribosyl)acetamidine + Orthophosphate in the inside. ATP + 5'-Phosphoribosyl-N-formylglycinamide + L-Glutamine + H2O <=> ADP + Orthophosphate + 2-(Formamido)-N1-(5'-phosphoribosyl)acetamidine + L-Glutamate (EC 6.3.5.3), encoded by ACU54857 or ACU54856. KEGG R04463.
- H2O + L-Glutamate 5-semialdehyde + NAD+ ⇌ L-Glutamate + H+ + NADH in the inside. L-Glutamate 5-semialdehyde + NAD+ + H2O <=> L-Glutamate + NADH + H+ (EC 1.2.1.88), encoded by ACU54304. KEGG R00245.
- 2 H2O + NAD+ + (S)-1-Pyrroline-5-carboxylate ⇌ L-Glutamate + H+ + NADH in the inside. (S)-1-Pyrroline-5-carboxylate + NAD+ + 2 H2O <=> L-Glutamate + NADH + H+ (EC 1.2.1.88), encoded by ACU54304. KEGG R00707.
- L-Glutamate + ATP + tRNA(Glu) ⇌ Diphosphate + L-Glutamyl-tRNA(Glu) + AMP in the inside. tRNA(Glu) + L-Glutamate + ATP <=> L-Glutamyl-tRNA(Glu) + Diphosphate + AMP (EC 6.1.1.17, 6.1.1.24), encoded by ACU54451. KEGG R05578.
- L-Glutamyl-tRNA(Glu) + H+ + NADPH ⇌ NADP+ + tRNA(Glu) + (S)-4-Amino-5-oxopentanoate in the inside. L-Glutamyl-tRNA(Glu) + NADPH + H+ <=> (S)-4-Amino-5-oxopentanoate + tRNA(Glu) + NADP+ (EC 1.2.1.70), encoded by ACU53218. KEGG R04109.
- 5-Aminolevulinate ⇌ (S)-4-Amino-5-oxopentanoate in the inside. 5-Aminolevulinate <=> (S)-4-Amino-5-oxopentanoate (EC 5.4.3.8), encoded by ACU54886 or ACU53222. KEGG R02272.
- L-Glutamate ⇌ 4-Aminobutanoate + CO2 in the inside. L-Glutamate <=> 4-Aminobutanoate + CO2 (EC 4.1.1.15), encoded by ACU54556. KEGG R00261.
- H2O + NAD+ + 4-Aminobutyraldehyde ⇌ H+ + NADH + 4-Aminobutanoate in the inside. 4-Aminobutyraldehyde + NAD+ + H2O <=> 4-Aminobutanoate + NADH + H+ (EC 1.2.1.19, 1.2.1.3), encoded by ACU53234 or ACU53527. KEGG R02549.
- H2O + NADP+ + 4-Aminobutyraldehyde ⇌ H+ + NADPH + 4-Aminobutanoate in the inside. 4-Aminobutyraldehyde + NADP+ + H2O <=> 4-Aminobutanoate + NADPH + H+ (EC 1.2.1.3), encoded by ACU53234. KEGG R01986.
- L-Glutamate ⇌ D-Glutamate in the inside. L-Glutamate <=> D-Glutamate (EC 5.1.1.3), encoded by ACU54668. KEGG R00260.
- UDP-N-acetylmuramoyl-L-alanine + ATP + D-Glutamate ⇌ ADP + UDP-N-acetylmuramoyl-L-alanyl-D-glutamate + Orthophosphate in the inside. ATP + UDP-N-acetylmuramoyl-L-alanine + D-Glutamate <=> ADP + Orthophosphate + UDP-N-acetylmuramoyl-L-alanyl-D-glutamate (EC 6.3.2.9), encoded by ACU54178. KEGG R02783.
- meso-2,6-Diaminoheptanedioate + ATP + UDP-N-acetylmuramoyl-L-alanyl-D-glutamate ⇌ ADP + UDP-N-acetylmuramoyl-L-alanyl-gamma-D-glutamyl-meso-2,6-diaminopimelate + Orthophosphate in the inside. ATP + UDP-N-acetylmuramoyl-L-alanyl-D-glutamate + meso-2,6-Diaminoheptanedioate <=> ADP + Orthophosphate + UDP-N-acetylmuramoyl-L-alanyl-gamma-D-glutamyl-meso-2,6-diaminopimelate (EC 6.3.2.13), encoded by ACU54730 or ACU54180. KEGG R02788.
- H2O + D-Glutamine ⇌ Ammonia + D-Glutamate in the inside. D-Glutamine + H2O <=> D-Glutamate + Ammonia (EC 3.5.1.2, 3.5.1.35, 3.5.1.38), encoded by ACU54857 or ACU54041 or ACU54151 or ACU54364. KEGG R01579.
- H2O + 2 ATP + HCO3- + L-Glutamine ⇌ L-Glutamate + Carbamoyl phosphate + 2 ADP + Orthophosphate in the inside. 2 ATP + L-Glutamine + HCO3- + H2O <=> 2 ADP + Orthophosphate + L-Glutamate + Carbamoyl phosphate (EC 6.3.5.5), encoded by ACU54616 or ACU54615. KEGG R00575.
- 2 L-Glutamate + NADP+ ⇌ H+ + NADPH + 2-Oxoglutarate + L-Glutamine in the inside. 2 L-Glutamate + NADP+ <=> L-Glutamine + 2-Oxoglutarate + NADPH + H+ (EC 1.4.1.13), encoded by ACU54890 or ACU54891 or ACU54373. KEGG R00114.
- Putrescine + 2-Oxoglutarate ⇌ L-Glutamate + 4-Aminobutyraldehyde in the inside. Putrescine + 2-Oxoglutarate <=> 4-Aminobutyraldehyde + L-Glutamate (EC 2.6.1.29, 2.6.1.82), encoded by ACU53529 or ACU53529. KEGG R01155.
- L-Leucine + 2-Oxoglutarate ⇌ L-Glutamate + 4-Methyl-2-oxopentanoate in the inside. L-Leucine + 2-Oxoglutarate <=> 4-Methyl-2-oxopentanoate + L-Glutamate (EC 2.6.1.42, 2.6.1.67, 2.6.1.6), encoded by ACU54460. KEGG R01090.
- 3-Sulfino-L-alanine + 2-Oxoglutarate ⇌ 3-Sulfinylpyruvate + L-Glutamate in the inside. 3-Sulfino-L-alanine + 2-Oxoglutarate <=> 3-Sulfinylpyruvate + L-Glutamate (EC 2.6.1.1), encoded by ACU54839. KEGG R02619.
- N-(5'-Phospho-D-1'-ribulosylformimino)-5-amino-1-(5''-phospho-D-ribosyl)-4-imidazolecarboxamide + L-Glutamine ⇌ L-Glutamate + 1-(5'-Phosphoribosyl)-5-amino-4-imidazolecarboxamide + D-erythro-1-(Imidazol-4-yl)glycerol 3-phosphate in the inside. N-(5'-Phospho-D-1'-ribulosylformimino)-5-amino-1-(5''-phospho-D-ribosyl)-4-imidazolecarboxamide + L-Glutamine <=> D-erythro-1-(Imidazol-4-yl)glycerol 3-phosphate + 1-(5'-Phosphoribosyl)-5-amino-4-imidazolecarboxamide + L-Glutamate (EC 4.3.2.10), encoded by ACU54041 or ACU54039. KEGG R04558.
- H2O + L-Glutamine ⇌ L-Glutamate + Ammonia in the inside. L-Glutamine + H2O <=> L-Glutamate + Ammonia (EC 4.3.3.6, 6.3.5.13, 1.4.1.14, 1.4.1.13, 3.5.1.2, 4.3.2.10, 6.3.4.2, 1.4.7.1, 3.5.1.38, 6.3.5.2, 6.3.5.5, 6.3.5.4), encoded by ACU54041 or ACU54891 or ACU54616 or ACU54068 or ACU54373 or ACU54890 or ACU54039 or ACU54364 or ACU54152 or ACU54857 or ACU54041 or ACU54365 or ACU54615 or ACU54151 or ACU54364 or ACU54151 or ACU53428. KEGG R00256.
- L-Glutamate + 5-Formiminotetrahydrofolate ⇌ N-Formimino-L-glutamate + Tetrahydrofolate in the inside. 5-Formiminotetrahydrofolate + L-Glutamate <=> Tetrahydrofolate + N-Formimino-L-glutamate (EC 2.1.2.5), encoded by ACU53297. KEGG R02287.
- 5'-Phosphoribosylglycinamide + 10-Formyltetrahydrofolate ⇌ 5'-Phosphoribosyl-N-formylglycinamide + Tetrahydrofolate in the inside. 10-Formyltetrahydrofolate + 5'-Phosphoribosylglycinamide <=> Tetrahydrofolate + 5'-Phosphoribosyl-N-formylglycinamide (EC 2.1.2.2), encoded by ACU53289. KEGG R04325.
- H2O + Glycine + 5,10-Methylenetetrahydrofolate ⇌ L-Serine + Tetrahydrofolate in the inside. 5,10-Methylenetetrahydrofolate + Glycine + H2O <=> Tetrahydrofolate + L-Serine (EC 2.1.2.1), encoded by ACU54719. KEGG R00945.
- 5,6,7,8-Tetrahydromethanopterin + L-Serine ⇌ H2O + Glycine + 5,10-Methylenetetrahydromethanopterin in the inside. L-Serine + 5,6,7,8-Tetrahydromethanopterin <=> 5,10-Methylenetetrahydromethanopterin + Glycine + H2O (EC 2.1.2.1), encoded by ACU54719. KEGG R09099.
- L-Threonine ⇌ Glycine + Acetaldehyde in the inside. L-Threonine <=> Glycine + Acetaldehyde (EC 4.1.2.48, 4.1.2.5), encoded by ACU53631. KEGG R00751.
- Glycine + Lipoylprotein ⇌ [Protein]-S8-aminomethyldihydrolipoyllysine + CO2 in the inside. Glycine + Lipoylprotein <=> [Protein]-S8-aminomethyldihydrolipoyllysine + CO2 (EC 1.4.4.2), encoded by ACU54052 or ACU54051. KEGG R03425.
- L-Allothreonine ⇌ Glycine + Acetaldehyde in the inside. L-Allothreonine <=> Glycine + Acetaldehyde (EC 4.1.2.49, 4.1.2.48), encoded by ACU53631. KEGG R06171.
- H2O + Cys-Gly ⇌ Glycine + L-Cysteine in the inside. Cys-Gly + H2O <=> L-Cysteine + Glycine (EC 3.4.11.2, 3.4.11.1, 3.4.11.23), encoded by ACU53674 or ACU53460. KEGG R00899.
- Glycine + ATP + 5-Phosphoribosylamine ⇌ 5'-Phosphoribosylglycinamide + ADP + Orthophosphate in the inside. ATP + 5-Phosphoribosylamine + Glycine <=> ADP + Orthophosphate + 5'-Phosphoribosylglycinamide (EC 6.3.4.13), encoded by ACU54861. KEGG R04144.
- NADP+ + L-Cysteine + Glutathione ⇌ S-Glutathionyl-L-cysteine + NADPH in the inside. L-Cysteine + Glutathione + NADP+ <=> S-Glutathionyl-L-cysteine + NADPH (EC 1.8.1.10, 1.8.1.9), encoded by ACU53005. KEGG R00900.
- L-Cysteine + 2-Oxoglutarate ⇌ Mercaptopyruvate + Glutamate in the inside. L-Cysteine + 2-Oxoglutarate <=> Mercaptopyruvate + Glutamate (EC 2.6.1.1), encoded by ACU54839. KEGG R00896.
- NAD+ + Ethanol ⇌ H+ + Acetaldehyde + NADH in the inside. Ethanol + NAD+ <=> Acetaldehyde + NADH + H+ (EC 1.1.1.71, 1.1.1.1), encoded by ACU53234. KEGG R00754.
- Indole + L-Serine ⇌ H2O + L-Tryptophan in the inside. L-Serine + Indole <=> L-Tryptophan + H2O (EC 4.2.1.122, 4.2.1.20), encoded by ACU54028 or ACU54027. KEGG R00674.
- Indoleglycerol phosphate + L-Serine ⇌ H2O + L-Tryptophan + D-Glyceraldehyde 3-phosphate in the inside. L-Serine + Indoleglycerol phosphate <=> L-Tryptophan + D-Glyceraldehyde 3-phosphate + H2O (EC 4.2.1.20), encoded by ACU54027 or ACU54028. KEGG R02722.
- D-Glyceraldehyde 3-phosphate ⇌ Glycerone phosphate in the inside. D-Glyceraldehyde 3-phosphate <=> Glycerone phosphate (EC 5.3.1.1), encoded by ACU53797. KEGG R01015.
- D-Fructose 1-phosphate ⇌ D-Glyceraldehyde + Glycerone phosphate in the inside. D-Fructose 1-phosphate <=> Glycerone phosphate + D-Glyceraldehyde (EC 4.1.2.13), encoded by ACU53146 or ACU53840. KEGG R02568.
- beta-D-Fructose 1,6-bisphosphate ⇌ Glycerone phosphate + D-Glyceraldehyde 3-phosphate in the inside. beta-D-Fructose 1,6-bisphosphate <=> Glycerone phosphate + D-Glyceraldehyde 3-phosphate (EC 4.1.2.13), encoded by ACU53146 or ACU53840. KEGG R01070.
- 2 H2O + Quinolinate + Orthophosphate ⇌ Iminoaspartate + Glycerone phosphate in the inside. Quinolinate + 2 H2O + Orthophosphate <=> Iminoaspartate + Glycerone phosphate (EC 2.5.1.72), encoded by ACU53899. KEGG R04292.
- D-Fructose 1,6-bisphosphate ⇌ Glycerone phosphate + D-Glyceraldehyde 3-phosphate in the inside. D-Fructose 1,6-bisphosphate <=> Glycerone phosphate + D-Glyceraldehyde 3-phosphate (EC 4.1.2.13), encoded by ACU53146 or ACU53840. KEGG R01068.
- ATP + Glycerone ⇌ ADP + Glycerone phosphate in the inside. ATP + Glycerone <=> ADP + Glycerone phosphate (EC 2.7.1.29), encoded by ACU53822. KEGG R01011.
- Sedoheptulose 1,7-bisphosphate ⇌ Glycerone phosphate + D-Erythrose 4-phosphate in the inside. Sedoheptulose 1,7-bisphosphate <=> Glycerone phosphate + D-Erythrose 4-phosphate (EC 4.1.2.13), encoded by ACU53840 or ACU53146. KEGG R01829.
- Sedoheptulose 7-phosphate + D-Glyceraldehyde 3-phosphate ⇌ beta-D-Fructose 6-phosphate + D-Erythrose 4-phosphate in the inside. Sedoheptulose 7-phosphate + D-Glyceraldehyde 3-phosphate <=> D-Erythrose 4-phosphate + beta-D-Fructose 6-phosphate (EC 2.2.1.2), encoded by ACU53947. KEGG R01827.
- Oxygen + Reduced FMN ⇌ H2O + Dimethylbenzimidazole + D-Erythrose 4-phosphate in the inside. Reduced FMN + Oxygen <=> Dimethylbenzimidazole + D-Erythrose 4-phosphate + H2O (EC 1.13.11.79), encoded by ACU53240. KEGG R09083.
- D-Fructose 6-phosphate + D-Glyceraldehyde 3-phosphate ⇌ D-Xylulose 5-phosphate + D-Erythrose 4-phosphate in the inside. D-Fructose 6-phosphate + D-Glyceraldehyde 3-phosphate <=> D-Erythrose 4-phosphate + D-Xylulose 5-phosphate (EC 2.2.1.1), encoded by ACU53135. KEGG R01067.
- D-Ribulose 5-phosphate ⇌ D-Xylulose 5-phosphate in the inside. D-Ribulose 5-phosphate <=> D-Xylulose 5-phosphate (EC 5.1.3.1), encoded by ACU53134. KEGG R01529.
- Sedoheptulose 7-phosphate + D-Glyceraldehyde 3-phosphate ⇌ D-Xylulose 5-phosphate + D-Ribose 5-phosphate in the inside. Sedoheptulose 7-phosphate + D-Glyceraldehyde 3-phosphate <=> D-Ribose 5-phosphate + D-Xylulose 5-phosphate (EC 2.2.1.1), encoded by ACU53135. KEGG R01641.
- D-Ribose 5-phosphate + L-Glutamine + D-Glyceraldehyde 3-phosphate ⇌ 3 H2O + L-Glutamate + Pyridoxal phosphate + Orthophosphate in the inside. D-Ribose 5-phosphate + D-Glyceraldehyde 3-phosphate + L-Glutamine <=> Pyridoxal phosphate + L-Glutamate + 3 H2O + Orthophosphate (EC 4.3.3.6), encoded by ACU54152 or ACU54151. KEGG R10089.
- Diphosphate + L-Glutamate + 5-Phosphoribosylamine ⇌ H2O + 5-Phospho-alpha-D-ribose 1-diphosphate + L-Glutamine in the inside. 5-Phosphoribosylamine + Diphosphate + L-Glutamate <=> L-Glutamine + 5-Phospho-alpha-D-ribose 1-diphosphate + H2O (EC 2.4.2.14), encoded by ACU54846. KEGG R01072.
- Chorismate + L-Glutamine ⇌ L-Glutamate + Anthranilate + Pyruvate in the inside. Chorismate + L-Glutamine <=> Anthranilate + Pyruvate + L-Glutamate (EC 4.1.3.27), encoded by ACU54036 or ACU53057. KEGG R00986.
- Pyruvate + dATP ⇌ Phosphoenolpyruvate + dADP in the inside. dATP + Pyruvate <=> dADP + Phosphoenolpyruvate (EC 2.7.1.40), encoded by ACU54047. KEGG R01138.
- Orthophosphate + Oxaloacetate ⇌ H2O + Phosphoenolpyruvate + CO2 in the inside. Orthophosphate + Oxaloacetate <=> H2O + Phosphoenolpyruvate + CO2 (EC 4.1.1.31), encoded by ACU53072. KEGG R00345.
- Phosphoenolpyruvate + Shikimate 3-phosphate ⇌ 5-O-(1-Carboxyvinyl)-3-phosphoshikimate + Orthophosphate in the inside. Phosphoenolpyruvate + Shikimate 3-phosphate <=> Orthophosphate + 5-O-(1-Carboxyvinyl)-3-phosphoshikimate (EC 2.5.1.19), encoded by ACU54280. KEGG R03460.
- 5-O-(1-Carboxyvinyl)-3-phosphoshikimate ⇌ Chorismate + Orthophosphate in the inside. 5-O-(1-Carboxyvinyl)-3-phosphoshikimate <=> Chorismate + Orthophosphate (EC 4.2.3.5), encoded by ACU54634. KEGG R01714.
- Chorismate ⇌ Prephenate in the inside. Chorismate <=> Prephenate (EC 5.4.99.5), encoded by ACU54281. KEGG R01715.
- Prephenate ⇌ H2O + Phenylpyruvate + CO2 in the inside. Prephenate <=> Phenylpyruvate + H2O + CO2 (EC 4.2.1.51, 4.2.1.91), encoded by ACU54091 or ACU53068. KEGG R01373.
- 2-Oxoglutarate + L-Phenylalanine ⇌ L-Glutamate + Phenylpyruvate in the inside. L-Phenylalanine + 2-Oxoglutarate <=> Phenylpyruvate + L-Glutamate (EC 2.6.1.57, 2.6.1.5, 2.6.1.1, 2.6.1.9), encoded by ACU54043 or ACU54839. KEGG R00694.
- O-Phospho-L-serine + 2-Oxoglutarate ⇌ L-Glutamate + 3-Phosphonooxypyruvate in the inside. O-Phospho-L-serine + 2-Oxoglutarate <=> 3-Phosphonooxypyruvate + L-Glutamate (EC 2.6.1.52), encoded by ACU54455. KEGG R04173.
- D-Fructose 6-phosphate + L-Glutamine ⇌ L-Glutamate + D-Glucosamine 6-phosphate in the inside. L-Glutamine + D-Fructose 6-phosphate <=> L-Glutamate + D-Glucosamine 6-phosphate (EC 2.6.1.16), encoded by ACU53400. KEGG R00768.
- L-Glutamate + ATP ⇌ L-Glutamyl 5-phosphate + ADP in the inside. ATP + L-Glutamate <=> ADP + L-Glutamyl 5-phosphate (EC 2.7.2.11), encoded by ACU53722. KEGG R00239.
- L-Glutamate 5-semialdehyde + NADP+ + Orthophosphate ⇌ H+ + L-Glutamyl 5-phosphate + NADPH in the inside. L-Glutamate 5-semialdehyde + Orthophosphate + NADP+ <=> L-Glutamyl 5-phosphate + NADPH + H+ (EC 1.2.1.41), encoded by ACU53730. KEGG R03313.
- H2O + Xanthosine 5'-phosphate + ATP + L-Glutamine ⇌ Diphosphate + L-Glutamate + AMP + GMP in the inside. ATP + Xanthosine 5'-phosphate + L-Glutamine + H2O <=> AMP + Diphosphate + GMP + L-Glutamate (EC 6.3.5.2), encoded by ACU53428. KEGG R01231.
- LL-2,6-Diaminoheptanedioate + 2-Oxoglutarate ⇌ H2O + L-Glutamate + 2,3,4,5-Tetrahydrodipicolinate in the inside. LL-2,6-Diaminoheptanedioate + 2-Oxoglutarate <=> 2,3,4,5-Tetrahydrodipicolinate + L-Glutamate + H2O (EC 2.6.1.83), encoded by ACU53878 or ACU54454. KEGG R07613.
- N-Acetylornithine + 2-Oxoglutarate ⇌ L-Glutamate + N-Acetyl-L-glutamate 5-semialdehyde in the inside. N-Acetylornithine + 2-Oxoglutarate <=> N-Acetyl-L-glutamate 5-semialdehyde + L-Glutamate (EC 2.6.1.11), encoded by ACU54122 or ACU54578 or ACU53650 or ACU53880. KEGG R02283.
- L-Isoleucine + 2-Oxoglutarate ⇌ L-Glutamate + (S)-3-Methyl-2-oxopentanoic acid in the inside. L-Isoleucine + 2-Oxoglutarate <=> (S)-3-Methyl-2-oxopentanoic acid + L-Glutamate (EC 2.6.1.42), encoded by ACU54460. KEGG R02199.
- L-Glutamate + Ammonia + ATP ⇌ ADP + Orthophosphate + L-Glutamine in the inside. ATP + L-Glutamate + Ammonia <=> ADP + Orthophosphate + L-Glutamine (EC 6.3.1.2), encoded by ACU53816 or ACU53211 or ACU53212 or ACU54871. KEGG R00253.
- L-erythro-4-Hydroxyglutamate + 2-Oxoglutarate ⇌ L-Glutamate + (4R)-4-Hydroxy-2-oxoglutarate in the inside. L-erythro-4-Hydroxyglutamate + 2-Oxoglutarate <=> (4R)-4-Hydroxy-2-oxoglutarate + L-Glutamate (EC 2.6.1.23, 2.6.1.1), encoded by ACU54839. KEGG R05052.
- (R)-2,3-Dihydroxy-3-methylpentanoate ⇌ H2O + (S)-3-Methyl-2-oxopentanoic acid in the inside. (R)-2,3-Dihydroxy-3-methylpentanoate <=> (S)-3-Methyl-2-oxopentanoic acid + H2O (EC 4.2.1.9), encoded by ACU54470. KEGG R05070.
- NADP+ + Orthophosphate + N-Acetyl-L-glutamate 5-semialdehyde ⇌ H+ + NADPH + N-Acetyl-L-glutamate 5-phosphate in the inside. N-Acetyl-L-glutamate 5-semialdehyde + Orthophosphate + NADP+ <=> N-Acetyl-L-glutamate 5-phosphate + NADPH + H+ (EC 1.2.1.38), encoded by ACU54581. KEGG R03443.
- N-Acetyl-L-glutamate + ATP ⇌ ADP + N-Acetyl-L-glutamate 5-phosphate in the inside. ATP + N-Acetyl-L-glutamate <=> ADP + N-Acetyl-L-glutamate 5-phosphate (EC 2.7.2.8), encoded by ACU54579. KEGG R02649.
- Xanthosine 5'-phosphate + Ammonia + ATP ⇌ Diphosphate + AMP + GMP in the inside. ATP + Xanthosine 5'-phosphate + Ammonia <=> AMP + Diphosphate + GMP (EC 6.3.5.2), encoded by ACU53428. KEGG R01230.
- ATP + GMP ⇌ ADP + GDP in the inside. ATP + GMP <=> ADP + GDP (EC 2.7.4.8), encoded by ACU54611. KEGG R00332.
- Diphosphate + GMP ⇌ Guanine + 5-Phospho-alpha-D-ribose 1-diphosphate in the inside. GMP + Diphosphate <=> Guanine + 5-Phospho-alpha-D-ribose 1-diphosphate (EC 2.4.2.7, 2.4.2.8, 2.4.2.22), encoded by ACU54818. KEGG R01229.
- Diphosphate + IMP ⇌ 5-Phospho-alpha-D-ribose 1-diphosphate + Hypoxanthine in the inside. IMP + Diphosphate <=> Hypoxanthine + 5-Phospho-alpha-D-ribose 1-diphosphate (EC 2.4.2.8), encoded by ACU54818. KEGG R01132.
- Diphosphate + AMP ⇌ Adenine + 5-Phospho-alpha-D-ribose 1-diphosphate in the inside. AMP + Diphosphate <=> Adenine + 5-Phospho-alpha-D-ribose 1-diphosphate (EC 2.4.2.7, 2.4.2.8), encoded by ACU54818. KEGG R00190.
- Diphosphate + Orotidine 5'-phosphate ⇌ Orotate + 5-Phospho-alpha-D-ribose 1-diphosphate in the inside. Orotidine 5'-phosphate + Diphosphate <=> Orotate + 5-Phospho-alpha-D-ribose 1-diphosphate (EC 2.4.2.10), encoded by ACU54848. KEGG R01870.
- Diphosphate + Xanthosine 5'-phosphate ⇌ Xanthine + 5-Phospho-alpha-D-ribose 1-diphosphate in the inside. Xanthosine 5'-phosphate + Diphosphate <=> Xanthine + 5-Phospho-alpha-D-ribose 1-diphosphate (EC 2.4.2.8, 2.4.2.22), encoded by ACU54818. KEGG R02142.
- Diphosphate + N-(5-Phospho-D-ribosyl)anthranilate ⇌ Anthranilate + 5-Phospho-alpha-D-ribose 1-diphosphate in the inside. N-(5-Phospho-D-ribosyl)anthranilate + Diphosphate <=> Anthranilate + 5-Phospho-alpha-D-ribose 1-diphosphate (EC 2.4.2.18), encoded by ACU54391. KEGG R01073.
- Ammonia + Chorismate ⇌ H2O + Anthranilate + Pyruvate in the inside. Chorismate + Ammonia <=> Anthranilate + Pyruvate + H2O (EC 4.1.3.27), encoded by ACU54036 or ACU53057. KEGG R00985.
- ATP + Pyruvate ⇌ Phosphoenolpyruvate + ADP in the inside. ATP + Pyruvate <=> ADP + Phosphoenolpyruvate (EC 2.7.1.40), encoded by ACU54047. KEGG R00200.
- 2-Phospho-D-glycerate ⇌ H2O + Phosphoenolpyruvate in the inside. 2-Phospho-D-glycerate <=> Phosphoenolpyruvate + H2O (EC 4.2.1.11), encoded by ACU54511. KEGG R00658.
- H2O + Phosphoenolpyruvate + D-Erythrose 4-phosphate ⇌ 2-Dehydro-3-deoxy-D-arabino-heptonate 7-phosphate + Orthophosphate in the inside. Phosphoenolpyruvate + D-Erythrose 4-phosphate + H2O <=> 2-Dehydro-3-deoxy-D-arabino-heptonate 7-phosphate + Orthophosphate (EC 2.5.1.54), encoded by ACU53740. KEGG R01826.
- 2-Dehydro-3-deoxy-D-arabino-heptonate 7-phosphate ⇌ 3-Dehydroquinate + Orthophosphate in the inside. 2-Dehydro-3-deoxy-D-arabino-heptonate 7-phosphate <=> 3-Dehydroquinate + Orthophosphate (EC 4.2.3.4), encoded by ACU54633. KEGG R03083.
- 3-Dehydroquinate ⇌ H2O + 3-Dehydroshikimate in the inside. 3-Dehydroquinate <=> 3-Dehydroshikimate + H2O (EC 4.2.1.10), encoded by ACU54632. KEGG R03084.
- Shikimate + NADP+ ⇌ H+ + NADPH + 3-Dehydroshikimate in the inside. Shikimate + NADP+ <=> 3-Dehydroshikimate + NADPH + H+ (EC 1.1.1.282, 1.1.1.25), encoded by ACU53893. KEGG R02413.
- 2-Succinyl-5-enolpyruvyl-6-hydroxy-3-cyclohexene-1-carboxylate ⇌ Pyruvate + (1R,6R)-6-Hydroxy-2-succinylcyclohexa-2,4-diene-1-carboxylate in the inside. 2-Succinyl-5-enolpyruvyl-6-hydroxy-3-cyclohexene-1-carboxylate <=> (1R,6R)-6-Hydroxy-2-succinylcyclohexa-2,4-diene-1-carboxylate + Pyruvate (EC 4.2.99.20), encoded by ACU54543. KEGG R08166.
- H2O + 2-Succinylbenzoate ⇌ (1R,6R)-6-Hydroxy-2-succinylcyclohexa-2,4-diene-1-carboxylate in the inside. 2-Succinylbenzoate + H2O <=> (1R,6R)-6-Hydroxy-2-succinylcyclohexa-2,4-diene-1-carboxylate (EC 4.2.1.113), encoded by ACU53609. KEGG R04031.
- Diphosphate + Nicotinate D-ribonucleotide + CO2 ⇌ Quinolinate + 5-Phospho-alpha-D-ribose 1-diphosphate in the inside. Nicotinate D-ribonucleotide + Diphosphate + CO2 <=> Quinolinate + 5-Phospho-alpha-D-ribose 1-diphosphate (EC 2.4.2.19), encoded by ACU53897. KEGG R03348.
- Diphosphate + 1-(5-Phospho-D-ribosyl)-ATP ⇌ ATP + 5-Phospho-alpha-D-ribose 1-diphosphate in the inside. 1-(5-Phospho-D-ribosyl)-ATP + Diphosphate <=> ATP + 5-Phospho-alpha-D-ribose 1-diphosphate (EC 2.4.2.17), encoded by ACU54597. KEGG R01071.
- Diphosphate + ADP + Orthophosphate + Nicotinate D-ribonucleotide ⇌ H2O + H+ + Nicotinate + ATP + 5-Phospho-alpha-D-ribose 1-diphosphate in the inside. Nicotinate D-ribonucleotide + Diphosphate + ADP + Orthophosphate <=> Nicotinate + 5-Phospho-alpha-D-ribose 1-diphosphate + ATP + H2O + H+ (EC 6.3.4.21), encoded by ACU54481. KEGG R01724.
- ATP + D-Ribose 5-phosphate ⇌ AMP + 5-Phospho-alpha-D-ribose 1-diphosphate in the inside. ATP + D-Ribose 5-phosphate <=> AMP + 5-Phospho-alpha-D-ribose 1-diphosphate (EC 2.7.6.1), encoded by ACU54519. KEGG R01049.
- Dimethylbenzimidazole + Nicotinate D-ribonucleotide ⇌ H+ + Nicotinate + N1-(5-Phospho-alpha-D-ribosyl)-5,6-dimethylbenzimidazole in the inside. Nicotinate D-ribonucleotide + Dimethylbenzimidazole <=> Nicotinate + N1-(5-Phospho-alpha-D-ribosyl)-5,6-dimethylbenzimidazole + H+ (EC 2.4.2.21), encoded by ACU54746. KEGG R04148.
- H2O + NAD+ + Hypoxanthine ⇌ H+ + Xanthine + NADH in the inside. Hypoxanthine + NAD+ + H2O <=> Xanthine + NADH + H+ (EC 1.17.1.4), encoded by ACU54491. KEGG R01768.
- H2O + Xanthine + NAD+ ⇌ H+ + NADH + Urate in the inside. Xanthine + NAD+ + H2O <=> Urate + NADH + H+ (EC 1.17.1.4), encoded by ACU54491. KEGG R02103.
- (S)-Dihydroorotate + NAD+ ⇌ H+ + Orotate + NADH in the inside. (S)-Dihydroorotate + NAD+ <=> Orotate + H+ + NADH (EC 1.3.1.14), encoded by ACU54614. KEGG R01869.
- H2O + Adenine ⇌ Ammonia + Hypoxanthine in the inside. Adenine + H2O <=> Hypoxanthine + Ammonia (EC 3.5.4.2), encoded by ACU53055. KEGG R01244.
- 7,8-Didemethyl-8-hydroxy-5-deazariboflavin + (2S)-Lactyl-2-diphospho-5'-guanosine ⇌ Coenzyme F420-0 + GMP in the inside. 7,8-Didemethyl-8-hydroxy-5-deazariboflavin + (2S)-Lactyl-2-diphospho-5'-guanosine <=> Coenzyme F420-0 + GMP (EC 2.7.8.28), encoded by ACU53691. KEGG R09398.
- alpha-D-Glucosamine 1-phosphate ⇌ D-Glucosamine 6-phosphate in the inside. alpha-D-Glucosamine 1-phosphate <=> D-Glucosamine 6-phosphate (EC 5.4.2.10), encoded by ACU54682 or ACU53399. KEGG R02060.
- Chorismate ⇌ Isochorismate in the inside. Chorismate <=> Isochorismate (EC 5.4.4.2), encoded by ACU53789. KEGG R01717.
- 2-Oxoglutarate + Isochorismate ⇌ 2-Succinyl-5-enolpyruvyl-6-hydroxy-3-cyclohexene-1-carboxylate + CO2 in the inside. Isochorismate + 2-Oxoglutarate <=> 2-Succinyl-5-enolpyruvyl-6-hydroxy-3-cyclohexene-1-carboxylate + CO2 (EC 2.2.1.9), encoded by ACU54542. KEGG R08165.
- dADP + ATP ⇌ ADP + dATP in the inside. ATP + dADP <=> ADP + dATP (EC 2.7.4.6), encoded by ACU53713. KEGG R01137.
- H2O + dADP + Thioredoxin disulfide ⇌ ADP + Thioredoxin in the inside. dADP + Thioredoxin disulfide + H2O <=> Thioredoxin + ADP (EC 1.17.4.1), encoded by ACU53963. KEGG R02017.
- H2O + dCDP + Thioredoxin disulfide ⇌ CDP + Thioredoxin in the inside. dCDP + Thioredoxin disulfide + H2O <=> Thioredoxin + CDP (EC 1.17.4.1), encoded by ACU53963. KEGG R02024.
- ATP + CDP ⇌ ADP + CTP in the inside. ATP + CDP <=> ADP + CTP (EC 2.7.4.6), encoded by ACU53713. KEGG R00570.
- UTP + Ammonia + ATP ⇌ ADP + Orthophosphate + CTP in the inside. ATP + UTP + Ammonia <=> ADP + Orthophosphate + CTP (EC 6.3.4.2), encoded by ACU54068. KEGG R00571.
- H2O + dGDP + Thioredoxin disulfide ⇌ GDP + Thioredoxin in the inside. dGDP + Thioredoxin disulfide + H2O <=> GDP + Thioredoxin (EC 1.17.4.1), encoded by ACU53963. KEGG R02019.
- H2O + dUDP + Thioredoxin disulfide ⇌ UDP + Thioredoxin in the inside. dUDP + Thioredoxin disulfide + H2O <=> Thioredoxin + UDP (EC 1.17.4.1), encoded by ACU53963. KEGG R02018.
- ATP + dAMP ⇌ ADP + dADP in the inside. ATP + dAMP <=> ADP + dADP (EC 2.7.4.3, 2.7.4.11), encoded by ACU53387. KEGG R01547.
- beta-D-Fructose 6-phosphate + D-Glyceraldehyde 3-phosphate ⇌ D-Xylulose 5-phosphate + D-Erythrose 4-phosphate in the inside. beta-D-Fructose 6-phosphate + D-Glyceraldehyde 3-phosphate <=> D-Erythrose 4-phosphate + D-Xylulose 5-phosphate (EC 2.2.1.1), encoded by ACU53135. KEGG R01830.
- beta-D-Glucose 6-phosphate ⇌ beta-D-Fructose 6-phosphate in the inside. beta-D-Glucose 6-phosphate <=> beta-D-Fructose 6-phosphate (EC 5.3.1.9), encoded by ACU54680 or ACU53946. KEGG R03321.
- H2O + beta-D-Fructose 1,6-bisphosphate ⇌ beta-D-Fructose 6-phosphate + Orthophosphate in the inside. beta-D-Fructose 1,6-bisphosphate + H2O <=> beta-D-Fructose 6-phosphate + Orthophosphate (EC 3.1.3.11), encoded by ACU54706. KEGG R04780.
- alpha-D-Glucose 6-phosphate ⇌ beta-D-Fructose 6-phosphate in the inside. alpha-D-Glucose 6-phosphate <=> beta-D-Fructose 6-phosphate (EC 5.3.1.9), encoded by ACU53946 or ACU54680. KEGG R02740.
- D-Mannose 6-phosphate ⇌ beta-D-Fructose 6-phosphate in the inside. D-Mannose 6-phosphate <=> beta-D-Fructose 6-phosphate (EC 5.3.1.8), encoded by ACU54680. KEGG R01819.
- Indoleglycerol phosphate ⇌ Indole + D-Glyceraldehyde 3-phosphate in the inside. Indoleglycerol phosphate <=> Indole + D-Glyceraldehyde 3-phosphate (EC 4.1.2.8, 4.2.1.20), encoded by ACU54027 or ACU54028. KEGG R02340.
- L-Aspartate + Oxygen ⇌ Iminoaspartate + Hydrogen peroxide in the inside. L-Aspartate + Oxygen <=> Iminoaspartate + Hydrogen peroxide (EC 1.4.3.16), encoded by ACU53898 or ACU53280. KEGG R00481.
- H2O + 4-Imidazolone-5-propanoate ⇌ N-Formimino-L-glutamate in the inside. 4-Imidazolone-5-propanoate + H2O <=> N-Formimino-L-glutamate (EC 3.5.2.7), encoded by ACU54339. KEGG R02288.
- D-erythro-1-(Imidazol-4-yl)glycerol 3-phosphate ⇌ H2O + 3-(Imidazol-4-yl)-2-oxopropyl phosphate in the inside. D-erythro-1-(Imidazol-4-yl)glycerol 3-phosphate <=> 3-(Imidazol-4-yl)-2-oxopropyl phosphate + H2O (EC 4.2.1.19), encoded by ACU54042. KEGG R03457.
- 1-(5'-Phosphoribosyl)-5-amino-4-(N-succinocarboxamide)-imidazole ⇌ 1-(5'-Phosphoribosyl)-5-amino-4-imidazolecarboxamide + Fumarate in the inside. 1-(5'-Phosphoribosyl)-5-amino-4-(N-succinocarboxamide)-imidazole <=> Fumarate + 1-(5'-Phosphoribosyl)-5-amino-4-imidazolecarboxamide (EC 4.3.2.2), encoded by ACU54860. KEGG R04559.
- Acetoacetate + Fumarate ⇌ H2O + 4-Fumarylacetoacetate in the inside. Acetoacetate + Fumarate <=> 4-Fumarylacetoacetate + H2O (EC 3.7.1.2), encoded by ACU53750. KEGG R01364.
- N-(L-Arginino)succinate ⇌ L-Arginine + Fumarate in the inside. N-(L-Arginino)succinate <=> Fumarate + L-Arginine (EC 4.3.2.1), encoded by ACU54574. KEGG R01086.
- (S)-Malate ⇌ H2O + Fumarate in the inside. (S)-Malate <=> Fumarate + H2O (EC 4.2.1.2), encoded by ACU54700. KEGG R01082.
- N6-(1,2-Dicarboxyethyl)-AMP ⇌ AMP + Fumarate in the inside. N6-(1,2-Dicarboxyethyl)-AMP <=> Fumarate + AMP (EC 4.3.2.2), encoded by ACU54860. KEGG R01083.